One subsystem of AGORA2 Klebsiella pneumoniae UHKPC09, a genome-scale metabolic model of Klebsiella pneumoniae UHKPC09, version 2.01: 4 reactions and 6 genes.
Reactions are grouped by the subsystem they have in other AGORA2 strains.

- Adenine + 5-Phospho-alpha-D-ribose 1-diphosphate → AMP + Diphosphate in the cytoplasm. Adenine Phosphoribosyltransferase (EC 2.4.2.7, 2.4.2.8), encoded by WP_002892145.1 or HK31_RS25720.
- Guanine + 5-Phospho-alpha-D-ribose 1-diphosphate → GMP + Diphosphate in the cytoplasm. Guanine Phosphoribosyltransferase (EC 2.4.2.22, 2.4.2.7, 2.4.2.8), encoded by HK31_RS21085 or HK31_RS19145.
- Hypoxanthine + 5-Phospho-alpha-D-ribose 1-diphosphate → IMP + Diphosphate in the cytoplasm. Hypoxanthine Phosphoribosyltransferase (Hypoxanthine) (EC 2.4.2.8), encoded by HK31_RS21085.
- 5-Phospho-alpha-D-ribose 1-diphosphate + uracil → Diphosphate + UMP in the cytoplasm. uracil phosphoribosyltransferase (EC 2.4.2.9), encoded by unknown gene and (HK31_RS17380 or WP_002913827.1).

Genes: WP_002892145.1, HK31_RS25720, HK31_RS21085, HK31_RS19145, HK31_RS17380, WP_002913827.1

Subsystem: Nucleotide salvage pathway